Folate biosynthesis in Mycobacterium tuberculosis H37Rv
Subsystem of sMtb_BiGG_Identifiers (Braden-Griebel/mycogeneexplorer), a genome-scale metabolic model of Mycobacterium tuberculosis H37Rv. It holds 3 reactions and 1 gene.
The model file names no subsystems; reactions are grouped by the subsystem or pathway that their identifiers have in BiGG, VMH, KEGG or MetaCyc, so a group may be only a fragment of its pathway.

1. 5,6,7,8-Tetrahydrofolate:NADP+ oxidoreductase (THFOR2), EC 1.5.1.3
   2 NADP+ + Tetrahydrofolate ⇌ Folate + 2 H+ + 2 NADPH  (cytosol)
   Genes: dfrA

2. 5,6,7,8-Tetrahydrofolate:NAD+ oxidoreductase (THFOR1), EC 1.5.1.3
   2 NAD+ + Tetrahydrofolate ⇌ Folate + 2 H+ + 2 NADH  (cytosol)
   Genes: dfrA

3. Dihydrofolate:NAD+ oxidoreductase (DHFOR), EC 1.5.1.3
   Dihydrofolate + NAD+ ⇌ Folate + H+ + NADH  (cytosol)
   Genes: dfrA